Pathway: Nitrogen cycle - Lacinutrix sp. Bg11-31
KEGG pathway laci01310
Organism: Lacinutrix sp. Bg11-31 (Prokaryotes > Bacteria > Bacteroidota > Lacinutrix)
Projected from a reference pathway through KEGG orthologs, so not all of it need apply to this organism.
Class: Pathway map

Denitrification, nitrate => nitrogen (module M00529, partly present)
1) Nitrate => Nitrite. Reaction R00798. No gene is listed for this step.
2) Nitrite => Nitric oxide. Nitric oxide + H2O + Ferricytochrome c <=> Nitrite + Ferrocytochrome c + H+ (R00783, EC 1.7.2.1). Catalysed by nitrite reductase (NO-forming): nirK (CW733_03040). Alternatively: Nitric oxide + H2O + Oxidized azurin <=> Nitrite + Reduced azurin + H+ (R00785, EC 1.7.2.1). Catalysed by nitrite reductase (NO-forming): nirK.
3) Nitric oxide => Nitrous oxide. 2 Nitric oxide + 2 Ferrocytochrome c + 2 H+ <=> Nitrous oxide + 2 Ferricytochrome c + H2O (R00294, EC 1.7.2.5). Catalysed by nitric oxide reductase subunit C: CW733_03055; nitric oxide reductase subunit B: CW733_03060.
4) Nitrous oxide => Nitrogen. Nitrogen + 2 Ferricytochrome c + H2O <=> Nitrous oxide + 2 Ferrocytochrome c + 2 H+ (R02804, EC 1.7.2.4). Catalysed by nitrous-oxide reductase: CW733_11055.
